Valine, leucine, and isoleucine metabolism in Clostridium sp.
Subsystem of Clostridium sp. 7_2_43FAA (cgj-tang/MAMBO_MCMC_run), a genome-scale metabolic model of Clostridium sp.. It holds 21 reactions and 17 genes.
The model file names no subsystems; reactions are grouped by the subsystem or pathway that their identifiers have in BiGG, VMH, KEGG or MetaCyc, so a group may be only a fragment of its pathway.

1. acyl-CoA dehydrogenase (Isobutiryl-CoA), EC 1.3.8.1
   2 isobutyryl-CoA(4-) + O2 -> 2 2-Methylprop-2-enoyl-CoA + 2 H2O  (cytosol)
   Genes: 0000000.0.peg.2026

2. dihydroxy-acid dehydratase (2,3-dihydroxy-3-methylbutanoate), EC 4.2.1.9
   (R)-2,3-Dihydroxy-3-methylbutanoate -> 3-methyl-2-oxobutanoate + H2O  (cytosol)
   Genes: 457396.3.peg.1615 or 457396.3.peg.2221

3. 3-methyl-2-oxobutanoate synthase, EC 2.3.3.13, 4.1.3.12
   3-Carboxy-3-hydroxy-4-methylpentanoate + CoA + H+ <-> 3-methyl-2-oxobutanoate + Acetyl-CoA + H2O  (cytosol)
   Genes: 457396.3.peg.2400

4. valine transaminase, EC 2.6.1.42
   2-Oxoglutarate + L-valine <-> 3-methyl-2-oxobutanoate + L-glutamate(1-)  (cytosol)
   Genes: 457396.3.peg.1944 or 457396.3.peg.2081

5. isoleucine transaminase, EC 2.6.1.42
   2-Oxoglutarate + L-isoleucine <-> 3-methyl-2-oxopentanoate + L-glutamate(1-)  (cytosol)
   Genes: 457396.3.peg.1944 or 457396.3.peg.2081

6. leucine transaminase, EC 2.6.1.6
   2-Oxoglutarate + L-leucine <-> 4-methyl-2-oxopentanoate + L-glutamate(1-)  (cytosol)
   Genes: 457396.3.peg.1944 or 457396.3.peg.2081

7. citramalate synthase
   Acetyl-CoA + H2O + pyruvate -> (R)-2-Methylmalate + CoA + H+  (cytosol)
   Genes: 457396.3.peg.1611

8. 3-isopropylmalate dehydrogenase (EC 1.1.1.85)
   3-Carboxy-2-hydroxy-4-methylpentanoate + NAD+ <-> 3-Carboxy-4-methyl-2-oxopentanoate + H+ + NADH  (cytosol)
   Genes: 457396.3.peg.1614

9. 2-Oxo-4-methyl-3-carboxypentanoate decarboxylation, EC 1.1.1.85
   3-Carboxy-4-methyl-2-oxopentanoate + H+ -> 4-methyl-2-oxopentanoate + CO2  (cytosol)

10. 3-isopropylmalate dehydratase, EC 4.2.1.33
   3-Carboxy-2-hydroxy-4-methylpentanoate <-> 2-Isopropylmaleate + H2O  (cytosol)
   Genes: 457396.3.peg.1612 and 457396.3.peg.1613

11. 2-isopropylmalate hydratase, EC 4.2.1.33
   2-Isopropylmaleate + H2O <-> 3-Carboxy-3-hydroxy-4-methylpentanoate  (cytosol)
   Genes: 0000000.0.peg.1612 and 0000000.0.peg.1613

12. ketol-acid reductoisomerase (2,3-dihydroxy-3-methylbutanoate), EC 1.1.1.86
   (R)-2,3-Dihydroxy-3-methylbutanoate + NADP+ <-> (S)-2-Acetolactate + H+ + NADPH  (cytosol)
   Genes: 457396.3.peg.1617

13. (S)-2-Acetolactate isomerase, EC 5.4.99.3, 1.1.1.86
   (S)-2-Acetolactate <-> 2-Oxo-3-hydroxyisovalerate  (cytosol)
   Genes: 0000000.0.peg.1617

14. ketol-acid reductoisomerase (2,3-dihydroxy-3-methylbutanoate), EC 1.1.1.86
   (R)-2,3-Dihydroxy-3-methylbutanoate + NADP+ <-> 2-Oxo-3-hydroxyisovalerate + H+ + NADPH  (cytosol)
   Genes: 457396.3.peg.1617

15. L-threonine deaminase, EC 4.3.1.19
   L-threonine -> 2-Oxobutanoate + Ammonium  (cytosol)
   Genes: 457396.3.peg.1141

16. (S)-2-Aceto-2-hydroxybutanoate pyruvate-lyase (carboxylating), EC 2.2.1.6
   2-Oxobutanoate + Hydroxy ethyl Thiamin diphosphate <-> (S)-2-Aceto-2-hydroxybutanoate + Thiamine diphosphate  (cytosol)
   Genes: 457396.3.peg.1610 and 457396.3.peg.1616

17. (S)-2-Aceto-2-hydroxybutanoate isomerase, EC 1.1.1.86, 5.4.99.3
   (S)-2-Aceto-2-hydroxybutanoate <-> (R)-3-Hydroxy-3-methyl-2-oxopentanoate  (cytosol)
   Genes: 0000000.0.peg.1617

18. (R)-2,3-Dihydroxy-3-methylpentanoate:NADP+ oxidoreductase, EC 1.1.1.86
   (R)-2,3-Dihydroxy-3-methylpentanoate + NADP+ <-> (R)-3-Hydroxy-3-methyl-2-oxopentanoate + H+ + NADPH  (cytosol)
   Genes: 0000000.0.peg.1617

19. ketol-acid reductoisomerase (2-Acetolactate), EC 1.1.1.86
   (S)-2-Aceto-2-hydroxybutanoate + H+ + NADPH <-> (R)-2,3-Dihydroxy-3-methylpentanoate + NADP+  (cytosol)
   Genes: 457396.3.peg.1617

20. Dihydroxy-acid dehydratase (2,3-dihydroxy-3-methylpentanoate), EC 4.2.1.9
   (R)-2,3-Dihydroxy-3-methylpentanoate -> 3-methyl-2-oxopentanoate + H2O  (cytosol)
   Genes: 457396.3.peg.1615 or 457396.3.peg.2221

21. Lipoamide synthase, EC 1.2.4.1
   S-Acetyldihydrolipoamide + Thiamine diphosphate -> Hydroxy ethyl Thiamin diphosphate + lipoamide  (cytosol)